Glycerophospholipid metabolism - Sphingopyxis sp. USTB-05
KEGG pathway spus00564
Organism: Sphingopyxis sp. USTB-05 (Prokaryotes > Bacteria > Alphaproteobacteria > Sphingopyxis)
Genes are placed on KEGG's reference pathway by orthology. The organism may not use every step.
Class: Metabolism > Lipid metabolism

Phosphatidylethanolamine (PE) biosynthesis, PA => PS => PE (module M00093, complete in this genome)
Step 1: Phosphatidate => CDP-diacylglycerol. CTP + Phosphatidate <=> Diphosphate + CDP-diacylglycerol (R01799, EC 2.7.7.41). Catalysed by phosphatidate cytidylyltransferase: KEC45_13180.
Step 2: CDP-diacylglycerol => Phosphatidylserine. CDP-diacylglycerol + L-Serine <=> CMP + Phosphatidylserine (R01800, EC 2.7.8.8). Catalysed by CDP-diacylglycerol---serine O-phosphatidyltransferase: KEC45_13215.
Step 3: Phosphatidylserine => Phosphatidylethanolamine. Phosphatidylserine <=> Phosphatidylethanolamine + CO2 (R02055, EC 4.1.1.65). Catalysed by phosphatidylserine decarboxylase: asd (KEC45_11050), KEC45_13220.

Further reactions
  1,2-Diacyl-sn-glycerol => Diacylglycerylhomoserine. 1,2-Diacyl-sn-glycerol + S-Adenosyl-L-methionine <=> Diacylglycerylhomoserine + 5'-Methylthioadenosine (R09072). Catalysed by S-adenosylmethionine-diacylglycerol 3-amino-3-carboxypropyl transferase: KEC45_08840.
  Diacylglycerylhomoserine => Diacylglyceryl-N,N,N-trimethylhomoserine. Diacylglycerylhomoserine + 3 S-Adenosyl-L-methionine <=> Diacylglyceryl-N,N,N-trimethylhomoserine + 3 S-Adenosyl-L-homocysteine (R09073). Catalysed by S-adenosylmethionine-diacylgycerolhomoserine-N-methlytransferase: KEC45_08835.
  Phosphatidylcholine => 1-Acyl-sn-glycero-3-phosphocholine. Phosphatidylcholine + H2O <=> 1-Acyl-sn-glycero-3-phosphocholine + Fatty acid (R01315, EC 3.1.1.4). Catalysed by TAG lipase / steryl ester hydrolase / phospholipase A2 / LPA acyltransferase: KEC45_15095.
  sn-Glycero-3-phosphocholine => sn-Glycerol 3-phosphate + Choline. sn-Glycero-3-phosphocholine + H2O <=> Choline + sn-Glycerol 3-phosphate (R01030, EC 3.1.4.46). Catalysed by glycerophosphoryl diester phosphodiesterase: KEC45_14715, KEC45_20405.
  sn-Glycerol 3-phosphate <=> Glycerone phosphate. sn-Glycerol 3-phosphate + NAD+ <=> Glycerone phosphate + NADH + H+ (R00842, EC 1.1.1.94). Catalysed by glycerol-3-phosphate dehydrogenase (NAD(P)+): KEC45_15080, KEC45_19415.
  1-Acyl-sn-glycerol 3-phosphate => Phosphatidate. Phosphatidate + CoA <=> 1-Acyl-sn-glycerol 3-phosphate + Acyl-CoA (R02241, EC 2.3.1.51). Catalysed by 1-acyl-sn-glycerol-3-phosphate acyltransferase: KEC45_19485; TAG lipase / steryl ester hydrolase / phospholipase A2 / LPA acyltransferase: KEC45_15095.
  sn-Glycerol 3-phosphate <=> Glycerone phosphate. sn-Glycerol 3-phosphate + NADP+ <=> Glycerone phosphate + NADPH + H+ (R00844, EC 1.1.1.94). Catalysed by glycerol-3-phosphate dehydrogenase (NAD(P)+): KEC45_15080, KEC45_19415.
  sn-Glycerol 3-phosphate <=> Glycerone phosphate. sn-Glycerol 3-phosphate + FAD <=> Glycerone phosphate + FADH2 (R00848, EC 1.1.5.3). Catalysed by glycerol-3-phosphate dehydrogenase: KEC45_02375, glpD (KEC45_15130).
  sn-Glycerol 3-phosphate => 1-Acyl-sn-glycerol 3-phosphate. sn-Glycerol 3-phosphate + Acyl-CoA <=> 1-Acyl-sn-glycerol 3-phosphate + CoA (R00851, EC 2.3.1.15). Catalysed by glycerol-3-phosphate O-acyltransferase: KEC45_15105.
  sn-Glycerol 3-phosphate => 1-Acyl-sn-glycerol 3-phosphate. Acyl phosphate + sn-Glycerol 3-phosphate <=> 1-Acyl-sn-glycerol 3-phosphate + Orthophosphate (R12241, EC 2.3.1.275). Catalysed by acyl phosphate:glycerol-3-phosphate acyltransferase: plsY (KEC45_08800).
  Phosphatidylethanolamine => 1-Acyl-sn-glycero-3-phosphoethanolamine. Phosphatidylethanolamine + H2O <=> 1-Acyl-sn-glycero-3-phosphoethanolamine + Fatty acid (R02053, EC 3.1.1.4). Catalysed by TAG lipase / steryl ester hydrolase / phospholipase A2 / LPA acyltransferase: KEC45_15095.
  sn-Glycero-3-phosphoethanolamine => Ethanolamine + sn-Glycerol 3-phosphate. sn-Glycero-3-phosphoethanolamine + H2O <=> Ethanolamine + sn-Glycerol 3-phosphate (R01470, EC 3.1.4.46). Catalysed by glycerophosphoryl diester phosphodiesterase: KEC45_14715, KEC45_20405.
  CDP-diacylglycerol => Phosphatidylglycerophosphate. CDP-diacylglycerol + sn-Glycerol 3-phosphate <=> CMP + Phosphatidylglycerophosphate (R01801, EC 2.7.8.5). Catalysed by CDP-diacylglycerol---glycerol-3-phosphate 3-phosphatidyltransferase: pgsA (KEC45_08325).
  Phosphatidylglycerol => Cardiolipin. 2 Phosphatidylglycerol <=> Cardiolipin + Glycerol (R07390, EC 2.7.8.-). Catalysed by cardiolipin synthase A/B: KEC45_07195.

Compounds on the reference map, across all species
Acyl-CoA; L-Serine; Acetaldehyde; sn-Glycerol 3-phosphate; Glycerone phosphate; Choline; Phosphatidylcholine; Ethanolamine; CDP-diacylglycerol; CDP-choline; Phosphatidylglycerol; Ethanolamine phosphate; Phosphatidylethanolamine; Phosphatidate; CDP-glycerol; CDP-ethanolamine; Choline phosphate; sn-Glycerol 1-phosphate; 1,2-Diacyl-sn-glycerol; sn-Glycero-3-phosphocholine; 1-Acyl-sn-glycerol 3-phosphate; 1-Phosphatidyl-D-myo-inositol; N-Methylethanolamine phosphate; sn-Glycero-3-phosphoethanolamine; Phosphatidyl-N-methylethanolamine; Acetylcholine; Phosphatidylserine; Acylglycerone phosphate; 1-Acylglycerophosphoinositol; L-Serine-phosphoethanolamine; Phosphatidylglycerophosphate; 2-Acyl-sn-glycerol 3-phosphate; 1-Acyl-sn-glycero-3-phosphocholine; 2-Acyl-sn-glycero-3-phosphocholine; Phosphatidyl-N-dimethylethanolamine; 1-Acyl-sn-glycero-3-phosphoethanolamine; 3-(O-Geranylgeranyl)-sn-glycerol 1-phosphate; 2,3-Bis-(O-geranylgeranyl)-sn-glycerol 1-phosphate; 2-Acyl-sn-glycero-3-phosphoethanolamine; 2-Acyl-sn-glycero-3-phosphoserine; Aminoacyl-phosphatidylglycerol; Cardiolipin; Triethanolamine; Diethanolamine; Phosphodimethylethanolamine; CDP-2,3-bis-(O-geranylgeranyl)-sn-glycerol; 1-Acyl-sn-glycero-3-phosphoserine; 1-Acyl-sn-glycero-3-phosphoglycerol; Monolysocardiolipin; Diacylglycerylhomoserine; Diacylglyceryl-N,N,N-trimethylhomoserine; 2,3-Bis-(O-geranylgeranyl)-sn-glycero-1-phospho-L-serine; 2,3-Bis-(O-phytanyl)-sn-glycerol 1-phosphate; Heptaprenylglyceryl phosphate; Heptaprenylglycerol; Diacetylheptaprenylglycerol

Modules complete in this genome
  Phosphatidylethanolamine (PE) biosynthesis, PA => PS => PE (M00093)

Related pathways
  Glycolysis / Gluconeogenesis; Glycine, serine and threonine metabolism; Glycerolipid metabolism; Inositol phosphate metabolism; Ether lipid metabolism; Pyruvate metabolism
